Fructose and mannose metabolism in an organism that the file does not name
Subsystem of eciSM966_batch (ecModels, model), a genome-scale metabolic model of an organism that the file does not name. It holds 24 reactions and 13 genes.

- ATP + D-mannose + H+ + 4.9781e-06 prot_W0TF55 → ADP + D-mannose 6-phosphate in the cytoplasm. ATP:D-mannose 6-phosphotransferase (No1), encoded by HXK1.
- D-mannose 6-phosphate + 2.775e-05 prot_W0TE22 → D-mannose 1-phosphate in the cytoplasm. D-Mannose 6-phosphate 1,6-phosphomutase (No1), encoded by SEC53.
- D-mannose 1-phosphate + GTP + 1.418e-06 prot_W0TF02 → diphosphate + GDP-alpha-D-mannose + 2 H+ in the cytoplasm. GTP:alpha-D-mannose-1-phosphate guanylyltransferase (No1), encoded by MPG1.
- GDP-alpha-D-mannose → GDP + H+ + mannan in the cytoplasm. GDP-alpha-D-mannose[c]<=>GDP[c]+mannan[c], encoded by ANP1 or VAN1.
- GDP + H+ + mannan → GDP-alpha-D-mannose in the cytoplasm. GDP-alpha-D-mannose[c]<=>GDP[c]+mannan[c] (reversible), encoded by ANP1 or VAN1.
- D-mannose 1-phosphate + 6.3131e-05 prot_W0TE22 → D-mannose 6-phosphate in the cytoplasm. D-Mannose 6-phosphate 1,6-phosphomutase (reversible) (No1), encoded by SEC53.
- D-mannose 6-phosphate + 1.3889e-05 prot_W0TDA2 → beta-D-fructose 6-phosphate + 2 H+ in the cytoplasm. D-mannose-6-phosphate aldose-ketose-isomerase (No1), encoded by PMI40.
- ATP + beta-D-fructose 6-phosphate → pmet_r_0089 in the cytoplasm. ATP:D-fructose-6-phosphate 2-phosphotransferase (arm), encoded by KLMA_50193 or PFK26 or PFK27.
- 0.00062143 prot_W0TB58 + pmet_r_0089 → ADP + beta-D-fructose 2,6-bisphosphate + H+ in the cytoplasm. ATP:D-fructose-6-phosphate 2-phosphotransferase (No1), encoded by KLMA_50193.
- beta-D-fructose 2,6-bisphosphate + H2O → pmet_r_0088 in the cytoplasm. D-Fructose-2,6-bisphosphate 2-phosphohydrolase (arm), encoded by FBP26 or KLMA_50193.
- pmet_r_0088 + 0.0027778 prot_W0TBA6 → beta-D-fructose 6-phosphate + phosphate in the cytoplasm. D-Fructose-2,6-bisphosphate 2-phosphohydrolase (No1), encoded by FBP26.
- beta-D-fructose 6-phosphate + 2 H+ + 1.7147e-06 prot_W0TDA2 → D-mannose 6-phosphate in the cytoplasm. D-mannose-6-phosphate aldose-ketose-isomerase (reversible) (No1), encoded by PMI40.
- pmet_r_0088 + 0.00062143 prot_W0TB58 → beta-D-fructose 6-phosphate + phosphate in the cytoplasm. D-Fructose-2,6-bisphosphate 2-phosphohydrolase (No2), encoded by KLMA_50193.
- pmet_r_0089 + 0.00062143 prot_W0TJY0 → ADP + beta-D-fructose 2,6-bisphosphate + H+ in the cytoplasm. ATP:D-fructose-6-phosphate 2-phosphotransferase (No2), encoded by PFK26.
- pmet_r_0089 + 0.00062143 prot_W0TED9 → ADP + beta-D-fructose 2,6-bisphosphate + H+ in the cytoplasm. ATP:D-fructose-6-phosphate 2-phosphotransferase (No3), encoded by PFK27.
- D-glucitol + NAD → D-fructose + H+ + NADH in the cytoplasm. D-Glucitol:NAD+ 2-oxidoreductase (EC 1.1.1.14, 1.1.1.15), encoded by XYL2.
- D-fructose + H+ + NADH → D-glucitol + NAD in the cytoplasm. D-Glucitol:NAD+ 2-oxidoreductase (reversible) (EC 1.1.1.14, 1.1.1.15), encoded by XYL2.
- D-fructose + H+ + NADH → D-mannitol + NAD in the cytoplasm. D-Mannitol:NAD+ 2-oxidoreductase (reversible) (EC 1.1.1.11, 1.1.1.67), encoded by XYL2.
- D-mannitol + NAD → D-fructose + H+ + NADH in the cytoplasm. D-Mannitol:NAD+ 2-oxidoreductase (EC 1.1.1.11, 1.1.1.67), encoded by XYL2.
- ATP + D-fructose + 4.9781e-06 prot_W0TF55 → ADP + beta-D-fructose 6-phosphate + H+ in the cytoplasm. ATP:D-fructose 6-phosphotransferase (No1), encoded by HXK1.
- L-fuculose 1-phosphate → (S)-lactaldehyde + dihydroxyacetone phosphate in the cytoplasm. L-Fuculose-1-phosphate lactaldehyde-lyase (EC 4.1.2.17), encoded by mug14.
- (S)-lactaldehyde + dihydroxyacetone phosphate → L-fuculose 1-phosphate in the cytoplasm. L-Fuculose-1-phosphate lactaldehyde-lyase (reversible) (EC 4.1.2.17), encoded by mug14.
- D-glyceraldehyde + dihydroxyacetone phosphate + 2 H+ + 0.13889 prot_W0T9W3 → D-fructose 1-phosphate in the cytoplasm. D-Fructose 1-phosphate D-glyceraldehyde-3-phosphate-lyase (reversible) (No1), encoded by FBA1.
- D-fructose 1-phosphate + 4.5687e-05 prot_W0T9W3 → D-glyceraldehyde + dihydroxyacetone phosphate + 2 H+ in the cytoplasm. D-Fructose 1-phosphate D-glyceraldehyde-3-phosphate-lyase (No1), encoded by FBA1.